B_producta (DriesClose/Validation-PaRMMoSaHN), a genome-scale metabolic model of an organism or community that the file does not name: subsystems with one or two reactions (part 3 of 4)

1. hypoxanthine:NAD+ oxidoreductase, EC 1.17.1.4, 1.1.1.204
   H2O + NAD + HYXN <=> H+ + NADH + XAN  (cytosol)
   Genes: (OCPOBL_03410 or OCPOBL_11555 or OCPOBL_11565 or OCPOBL_16630 or OCPOBL_23970 or OCPOBL_26875 or OCPOBL_26880 or OCPOBL_28685) and OCPOBL_03415
2. xanthine:NAD+ oxidoreductase, EC 1.17.1.4, 1.1.1.204
   H2O + NAD + XAN <=> H+ + NADH + Urate  (cytosol)
   Genes: (OCPOBL_03410 or OCPOBL_11555 or OCPOBL_16630 or OCPOBL_23970 or OCPOBL_26875 or OCPOBL_28685) and OCPOBL_03415
Subsystem: theophylline degradation

1. D-Mannose 6-phosphate 1,6-phosphomutase, EC 5.4.2.8, 2.7.5.7
   D-mannose-6-phosphate <=> D-Mannose1-phosphate  (cytosol)
   Genes: OCPOBL_10225 or OCPOBL_27565
Subsystem: beta-(1,4)-mannan degradation

1. D-Mannose 6-phosphate 1,6-phosphomutase, EC 5.4.2.8, 2.7.5.7
   D-mannose-6-phosphate <=> D-Mannose1-phosphate  (cytosol)
   Genes: OCPOBL_10225 or OCPOBL_27565
Subsystem: beta-1,4-D-mannosyl-N-acetyl-D-glucosamine degradation

1. Phosphoenolpyruvate:D-erythrose-4-phosphate C-(1-carboxyvinyl)transferase (phosphate hydrolysing, 2-carboxy-2-oxoethyl-forming), EC 2.5.1.54, 4.1.2.15
   H2O + Phosphoenolpyruvate + D-Erythrose4-phosphate => Phosphate + DAHP  (cytosol)
   Genes: OCPOBL_03710
2. 2-Dehydro-3-deoxy-D-arabino-heptonate 7-phosphate phosphate-lyase (cyclyzing), EC 4.2.3.4, 4.6.1.3
   DAHP => Phosphate + 5-Dehydroquinate  (cytosol)
   Genes: OCPOBL_08025
Subsystem: 3-dehydroquinate biosynthesis I

1. Testosterone:NADP+ 17-oxidoreductase, EC 1.1.1.64
   NADP + Testosterone <=> H+ + NADPH + Androstenedione  (cytosol)
   Genes: OCPOBL_05505
Subsystem: androgen biosynthesis

1. Testosterone:NADP+ 17-oxidoreductase, EC 1.1.1.64
   NADP + Testosterone <=> H+ + NADPH + Androstenedione  (cytosol)
   Genes: OCPOBL_05505
Subsystem: 11-oxyandrogens biosynthesis

1. Propanoyl-CoA:carbon-dioxide ligase (ADP-forming), EC 6.4.1.3
   ATP + H2CO3 + Propionyl-CoA => Phosphate + H+ + ADP + D-methylmalonyl-CoA  (cytosol)
   Genes: OCPOBL_06145
2. butanoyl-CoA:carbon-dioxide ligase (ADP-forming), EC 6.4.1.3
   4 H+ + ATP + H2CO3 + Butyryl-CoA => Phosphate + ADP + Ethylmalonyl-CoA  (cytosol)
   Genes: OCPOBL_06145
Subsystem: propanoyl CoA degradation I

1. L-quinate:NAD+ 3-oxidoreductase, EC 1.1.1.282
   NAD + Quinate <=> H+ + NADH + 5-Dehydroquinate  (cytosol)
   Genes: OCPOBL_02220
Subsystem: shikimate degradation II

1. Uridine:phosphate alpha-D-ribosyltransferase, EC 2.4.2.3, 2.4.2.2
   Phosphate + Uridine <=> Uracil + Ribose 1-phosphate  (cytosol)
   Genes: OCPOBL_01090 or OCPOBL_11075
2. 5-fluorouridine:phosphate alpha-D-ribosyltransferase, EC 2.4.2.2, 2.4.2.3
   Ribose 1-phosphate + 5-FU <=> Phosphate + 5-Fluorouridine  (cytosol)
   Genes: OCPOBL_01090 or OCPOBL_11075
Subsystem: pyrimidine ribonucleosides degradation

1. Xylitol:NADP+ 4-oxidoreductase (L-xylulose-forming), EC 1.1.1.10
   NADP + Xylitol <=> H+ + NADPH + L-Lyxulose  (cytosol)
   Genes: OCPOBL_15240
Subsystem: D-glucuronate degradation I

1. S-Adenosyl-L-methionine:caffeoyl-CoA 3-O-methyltransferase, EC 2.1.1.104
   S-Adenosyl-L-methionine + Caffeoyl-CoA <=> H+ + S-Adenosyl-homocysteine + Feruloyl-CoA  (cytosol)
   Genes: OCPOBL_25435
2. S-adenosyl-L-methionine:caffeoyl-CoA 3-O-methyltransferase, EC 2.1.1.104
   S-Adenosyl-L-methionine + 5-Hydroxyferuloyl-CoA <=> 2 H+ + S-Adenosyl-homocysteine + Sinapoyl-CoA  (cytosol)
   Genes: OCPOBL_25435
Subsystem: scopoletin biosynthesis

1. S-Adenosyl-L-methionine:caffeoyl-CoA 3-O-methyltransferase, EC 2.1.1.104
   S-Adenosyl-L-methionine + Caffeoyl-CoA <=> H+ + S-Adenosyl-homocysteine + Feruloyl-CoA  (cytosol)
   Genes: OCPOBL_25435
2. S-adenosyl-L-methionine:caffeoyl-CoA 3-O-methyltransferase, EC 2.1.1.104
   S-Adenosyl-L-methionine + 5-Hydroxyferuloyl-CoA <=> 2 H+ + S-Adenosyl-homocysteine + Sinapoyl-CoA  (cytosol)
   Genes: OCPOBL_25435
Subsystem: phenylpropanoids methylation (ice plant)

1. acetyl-CoA:acetoacetyl-CoA C-acetyltransferase (thioester-hydrolysing, carboxymethyl-forming), EC 2.3.3.10, 4.1.3.5
   H2O + Acetyl-CoA + Acetoacetyl-CoA => H+ + CoA + HMG-CoA  (cytosol)
   Genes: OCPOBL_08945
2. (S)-3-Hydroxy-3-methylglutaryl-CoA hydro-lyase (trans-3-methylglutaconyl-CoA-forming), EC 4.2.1.18
   HMG-CoA <=> H2O + 3-Methylglutaconyl-CoA  (cytosol)
   Genes: OCPOBL_18980
Subsystem: ferrichrome A biosynthesis

1. 4-Guanidinobutanoate amidinohydrolase, EC 3.5.3.7
   H2O + 4-Guanidinobutanoate => Urea + GABA  (cytosol)
   Genes: OCPOBL_11140
Subsystem: L-arginine degradation XI

1. 4-Guanidinobutanoate amidinohydrolase, EC 3.5.3.7
   H2O + 4-Guanidinobutanoate => Urea + GABA  (cytosol)
   Genes: OCPOBL_11140
2. 2-oxo-5-Guanidinopentanoate carboxy-lyase, EC 4.1.1.75
   H+ + 2-Oxo-5-guanidinopentanoate => CO2 + 4-Guanidinobutanal  (cytosol)
   Genes: OCPOBL_03995 or OCPOBL_27655
Subsystem: L-arginine degradation XII

1. Geranyl-diphosphate:isopentenyl-diphosphate geranyltrans-transferase, EC 2.5.1.10
   Isopentenyldiphosphate + Geranyldiphosphate => PPi + H+ + Farnesyldiphosphate  (cytosol)
   Genes: OCPOBL_03600
2. trans,trans-Farnesyl-diphosphate:isopentenyl-diphosphate farnesyltranstransferase, EC 2.5.1.29
   Isopentenyldiphosphate + Farnesyldiphosphate => PPi + H+ + Geranylgeranyl diphosphate  (cytosol)
   Genes: OCPOBL_03600
Subsystem: methyl phomopsenoate biosynthesis

1. trans,trans-Farnesyl-diphosphate:isopentenyl-diphosphate farnesyltranstransferase, EC 2.5.1.29
   Isopentenyldiphosphate + Farnesyldiphosphate => PPi + H+ + Geranylgeranyl diphosphate  (cytosol)
   Genes: OCPOBL_03600
Subsystem: geranylgeranyl diphosphate biosynthesis

1. trans,trans-Farnesyl-diphosphate:isopentenyl-diphosphate farnesyltranstransferase, EC 2.5.1.29
   Isopentenyldiphosphate + Farnesyldiphosphate => PPi + H+ + Geranylgeranyl diphosphate  (cytosol)
   Genes: OCPOBL_03600
Subsystem: fusicoccin A biosynthesis

1. trans,trans-Farnesyl-diphosphate:isopentenyl-diphosphate farnesyltranstransferase, EC 2.5.1.29
   Isopentenyldiphosphate + Farnesyldiphosphate => PPi + H+ + Geranylgeranyl diphosphate  (cytosol)
   Genes: OCPOBL_03600
Subsystem: plaunotol biosynthesis

1. trans,trans-Farnesyl-diphosphate:isopentenyl-diphosphate farnesyltranstransferase, EC 2.5.1.29
   Isopentenyldiphosphate + Farnesyldiphosphate => PPi + H+ + Geranylgeranyl diphosphate  (cytosol)
   Genes: OCPOBL_03600
Subsystem: paspaline biosynthesis

1. trans,trans-Farnesyl-diphosphate:isopentenyl-diphosphate farnesyltranstransferase, EC 2.5.1.29
   Isopentenyldiphosphate + Farnesyldiphosphate => PPi + H+ + Geranylgeranyl diphosphate  (cytosol)
   Genes: OCPOBL_03600
Subsystem: brassicicene C biosynthesis

1. trans,trans-Farnesyl-diphosphate:isopentenyl-diphosphate farnesyltranstransferase, EC 2.5.1.29
   Isopentenyldiphosphate + Farnesyldiphosphate => PPi + H+ + Geranylgeranyl diphosphate  (cytosol)
   Genes: OCPOBL_03600
Subsystem: ophiobolin F biosynthesis

1. ATP:D-fructose-1-phosphate 6-phosphotransferase, EC 2.7.1.56
   ATP + D-fructose-1-phosphate => H+ + ADP + D-fructose-1,6-bisphosphate  (cytosol)
   Genes: OCPOBL_17685
2. ATP:D-tagatose-6-phosphate 1-phosphotransferase, EC 2.7.1.11
   ATP + D-Tagatose 6-phosphate => H+ + ADP + D-Tagatose 1,6-biphosphate  (cytosol)
   Genes: OCPOBL_17685 or OCPOBL_20370 or OCPOBL_22900
Subsystem: fructose degradation

1. 5,10-Methylenetetrahydrofolate:dUMP C-methyltransferase, EC 2.1.1.45
   5-10-Methylenetetrahydrofolate + dUMP => Dihydrofolate + dTMP  (cytosol)
   Genes: OCPOBL_25655
2. TMDSf, EC 2.1.1.45
   5-10-Methylenetetrahydrofolate + dUMP + FMNH2 <=> H+ + FMN + Tetrahydrofolate + dTMP  (cytosol)
   Genes: OCPOBL_25655
Subsystem: pyrimidine deoxyribonucleosides salvage

1. Tryptamine:oxygen oxidoreductase(deaminating)(flavin-containing), EC 1.4.3.4, 1.4.3.9
   H2O + O2 + Tryptamine => H2O2 + NH3 + Indoleacetaldehyde  (cytosol)
   Genes: OCPOBL_01345 or OCPOBL_01800
Subsystem: N-methyl-Δ1-pyrrolinium cation biosynthesis

1. Ferulate:CoA ligase (AMP-forming), EC 6.2.1.34
   ATP + CoA + Ferulate => PPi + H+ + AMP + Feruloyl-CoA  (cytosol)
   Genes: OCPOBL_00465 or OCPOBL_19090 or OCPOBL_28280
Subsystem: ferulate degradation

1. cyclohexanol:NAD+ oxidoreductase, EC 1.1.1.245
   H+ + NADH + Cyclohexanone <=> NAD + Hexalin  (cytosol)
   Genes: OCPOBL_03325
2. 6-Oxohexanoate:NADP oxidoreductase, EC 1.2.1.4
   H2O + NADP + 6-Oxohexanoate <=> 2 H+ + NADPH + Adipate  (cytosol)
   Genes: OCPOBL_13455
Subsystem: cyclohexanol degradation

1. cis-Aconitate carboxy-lyase, EC 4.1.1.6
   H+ + cis-Aconitate => CO2 + Itaconate  (cytosol)
   Genes: OCPOBL_00955
Subsystem: itaconate biosynthesis I

1. (S)-Lactaldehyde:NADP+ oxidoreductase, EC 1.1.1.283
   H+ + NADPH + 2-Oxopropanal => NADP + L-Lactaldehyde  (cytosol)
   Genes: OCPOBL_05505 or OCPOBL_23490
Subsystem: methylglyoxal degradation II

1. 5-Aminopentanoate:2-oxoglutarate aminotransferase, EC 2.6.1.48
   2-Oxoglutarate + 5-Aminopentanoate <=> L-Glutamate + 5-Oxopentanoate  (cytosol)
   Genes: OCPOBL_05750 or OCPOBL_27425
2. glutarate-semialdehyde:NAD+ oxidoreductase, EC 1.2.1.20
   H2O + NAD + 5-Oxopentanoate <=> 2 H+ + NADH + Glutarate  (cytosol)
   Genes: OCPOBL_10960 or OCPOBL_13455
Subsystem: L-lysine degradation III

1. 5-Aminopentanoate:2-oxoglutarate aminotransferase, EC 2.6.1.48
   2-Oxoglutarate + 5-Aminopentanoate <=> L-Glutamate + 5-Oxopentanoate  (cytosol)
   Genes: OCPOBL_05750 or OCPOBL_27425
2. glutarate-semialdehyde:NAD+ oxidoreductase, EC 1.2.1.20
   H2O + NAD + 5-Oxopentanoate <=> 2 H+ + NADH + Glutarate  (cytosol)
   Genes: OCPOBL_10960 or OCPOBL_13455
Subsystem: L-lysine degradation IV

1. dTTP:alpha-D-glucose-1-phosphate thymidylyltransferase, EC 2.7.7.24
   Glucose-1-phosphate + TTP <=> PPi + dTDPglucose  (cytosol)
   Genes: OCPOBL_05420
2. dTDPglucose 4,6-hydro-lyase, EC 4.2.1.46
   dTDPglucose => H2O + dTDP-4-oxo-6-deoxy-D-glucose  (cytosol)
   Genes: OCPOBL_05405
Subsystem: dTDP-D-forosamine biosynthesis

1. dTTP:alpha-D-glucose-1-phosphate thymidylyltransferase, EC 2.7.7.24
   Glucose-1-phosphate + TTP <=> PPi + dTDPglucose  (cytosol)
   Genes: OCPOBL_05420
2. dTDPglucose 4,6-hydro-lyase, EC 4.2.1.46
   dTDPglucose => H2O + dTDP-4-oxo-6-deoxy-D-glucose  (cytosol)
   Genes: OCPOBL_05405
Subsystem: dTDP-3-acetamido-alpha-D-fucose biosynthesis

1. dTTP:alpha-D-glucose-1-phosphate thymidylyltransferase, EC 2.7.7.24
   Glucose-1-phosphate + TTP <=> PPi + dTDPglucose  (cytosol)
   Genes: OCPOBL_05420
2. dTDPglucose 4,6-hydro-lyase, EC 4.2.1.46
   dTDPglucose => H2O + dTDP-4-oxo-6-deoxy-D-glucose  (cytosol)
   Genes: OCPOBL_05405
Subsystem: dTDP-D-olivose, dTDP-D-oliose and dTDP-D-mycarose biosynthesis

1. dTTP:alpha-D-glucose-1-phosphate thymidylyltransferase, EC 2.7.7.24
   Glucose-1-phosphate + TTP <=> PPi + dTDPglucose  (cytosol)
   Genes: OCPOBL_05420
2. dTDPglucose 4,6-hydro-lyase, EC 4.2.1.46
   dTDPglucose => H2O + dTDP-4-oxo-6-deoxy-D-glucose  (cytosol)
   Genes: OCPOBL_05405
Subsystem: dTDP-L-olivose biosynthesis

1. dTTP:alpha-D-glucose-1-phosphate thymidylyltransferase, EC 2.7.7.24
   Glucose-1-phosphate + TTP <=> PPi + dTDPglucose  (cytosol)
   Genes: OCPOBL_05420
2. dTDPglucose 4,6-hydro-lyase, EC 4.2.1.46
   dTDPglucose => H2O + dTDP-4-oxo-6-deoxy-D-glucose  (cytosol)
   Genes: OCPOBL_05405
Subsystem: dTDP-L-mycarose biosynthesis

1. dTTP:alpha-D-glucose-1-phosphate thymidylyltransferase, EC 2.7.7.24
   Glucose-1-phosphate + TTP <=> PPi + dTDPglucose  (cytosol)
   Genes: OCPOBL_05420
2. dTDPglucose 4,6-hydro-lyase, EC 4.2.1.46
   dTDPglucose => H2O + dTDP-4-oxo-6-deoxy-D-glucose  (cytosol)
   Genes: OCPOBL_05405
Subsystem: dTDP-L-megosamine biosynthesis

1. dTTP:alpha-D-glucose-1-phosphate thymidylyltransferase, EC 2.7.7.24
   Glucose-1-phosphate + TTP <=> PPi + dTDPglucose  (cytosol)
   Genes: OCPOBL_05420
2. dTDPglucose 4,6-hydro-lyase, EC 4.2.1.46
   dTDPglucose => H2O + dTDP-4-oxo-6-deoxy-D-glucose  (cytosol)
   Genes: OCPOBL_05405
Subsystem: dTDP-D-beta-fucofuranose biosynthesis

1. dTTP:alpha-D-glucose-1-phosphate thymidylyltransferase, EC 2.7.7.24
   Glucose-1-phosphate + TTP <=> PPi + dTDPglucose  (cytosol)
   Genes: OCPOBL_05420
2. dTDPglucose 4,6-hydro-lyase, EC 4.2.1.46
   dTDPglucose => H2O + dTDP-4-oxo-6-deoxy-D-glucose  (cytosol)
   Genes: OCPOBL_05405
Subsystem: dTDP-6-deoxy-alpha-D-allose biosynthesis

1. dTTP:alpha-D-glucose-1-phosphate thymidylyltransferase, EC 2.7.7.24
   Glucose-1-phosphate + TTP <=> PPi + dTDPglucose  (cytosol)
   Genes: OCPOBL_05420
2. dTDPglucose 4,6-hydro-lyase, EC 4.2.1.46
   dTDPglucose => H2O + dTDP-4-oxo-6-deoxy-D-glucose  (cytosol)
   Genes: OCPOBL_05405
Subsystem: dTDP-beta-L-4-epi-vancosamine biosynthesis

1. dTTP:alpha-D-glucose-1-phosphate thymidylyltransferase, EC 2.7.7.24
   Glucose-1-phosphate + TTP <=> PPi + dTDPglucose  (cytosol)
   Genes: OCPOBL_05420
2. dTDPglucose 4,6-hydro-lyase, EC 4.2.1.46
   dTDPglucose => H2O + dTDP-4-oxo-6-deoxy-D-glucose  (cytosol)
   Genes: OCPOBL_05405
Subsystem: dTDP-beta-L-digitoxose biosynthesis

1. dTTP:alpha-D-glucose-1-phosphate thymidylyltransferase, EC 2.7.7.24
   Glucose-1-phosphate + TTP <=> PPi + dTDPglucose  (cytosol)
   Genes: OCPOBL_05420
2. dTDPglucose 4,6-hydro-lyase, EC 4.2.1.46
   dTDPglucose => H2O + dTDP-4-oxo-6-deoxy-D-glucose  (cytosol)
   Genes: OCPOBL_05405
Subsystem: dTDP-D-ravidosamine and dTDP-4-acetyl-D-ravidosamine biosynthesis

1. (1S,2R)-1-C-(indol-3-yl)glycerol 3-phosphate D-glyceraldehyde-3-phosphate-lyase, EC 4.2.1.20
   Indoleglycerol phosphate <=> indol + Glyceraldehyde3-phosphate  (cytosol)
   Genes: (OCPOBL_04165 or OCPOBL_06135) and OCPOBL_06140
Subsystem: DIBOA-glucoside biosynthesis

1. (S,S)-Butane-2,3-diol:NAD+ oxidoreductase, EC 1.1.1.76
   NAD + (S,S)-2,3-Butanediol <=> H+ + NADH + ACTN  (cytosol)
   Genes: OCPOBL_21570
Subsystem: (S,S)-butanediol degradation

1. (S,S)-Butane-2,3-diol:NAD+ oxidoreductase, EC 1.1.1.76
   NAD + (S,S)-2,3-Butanediol <=> H+ + NADH + ACTN  (cytosol)
   Genes: OCPOBL_21570
Subsystem: (S,S)-butanediol biosynthesis

1. Propane-1,3-diol:NAD+ 1-oxidoreductase, EC 1.1.1.1
   H+ + NADH + Propanal <=> NAD + Optal  (cytosol)
   Genes: OCPOBL_06500 or OCPOBL_08295 or OCPOBL_14770 or OCPOBL_15640 or OCPOBL_18875 or OCPOBL_27465
2. propane-1,3-diol:NAD+ 1-oxidoreductase, EC 1.1.1.202
   NAD + 1,3-Propanediol <=> H+ + NADH + 3-Hydroxypropanal  (cytosol)
   Genes: OCPOBL_06500 or OCPOBL_08295 or OCPOBL_14770 or OCPOBL_15640 or OCPOBL_18875 or OCPOBL_27465
Subsystem: glycerol degradation III

1. D-Xylonate hydro-lyase, EC 4.2.1.82
   D-Xylonate => H2O + 2-Dehydro-3-deoxy-D-xylonate  (cytosol)
   Genes: OCPOBL_03990 or OCPOBL_16680 or OCPOBL_18315
Subsystem: D-xylose degradation VI

1. L-Arabinonate hydro-lyase, EC 4.2.1.25
   L-Arabinonate => H2O + 2-Dehydro-3-deoxy-L-pentonate  (cytosol)
   Genes: OCPOBL_03990 or OCPOBL_16680 or OCPOBL_18315 or OCPOBL_24255
Subsystem: L-arabinose degradation V

1. Phenylacetaldehyde:NAD+ oxidoreductase, EC 1.2.1.39
   H2O + NAD + alpha-Tolualdehyde <=> H+ + NADH + PACT  (cytosol)
   Genes: OCPOBL_13455
Subsystem: phenylethylamine degradation II

1. Phenylacetaldehyde:NAD+ oxidoreductase, EC 1.2.1.39
   H2O + NAD + alpha-Tolualdehyde <=> H+ + NADH + PACT  (cytosol)
   Genes: OCPOBL_13455
Subsystem: styrene degradation

1. Phenylacetaldehyde:NAD+ oxidoreductase, EC 1.2.1.39
   H2O + NAD + alpha-Tolualdehyde <=> H+ + NADH + PACT  (cytosol)
   Genes: OCPOBL_13455
Subsystem: phenylethanol degradation

1. Phenylacetate:CoA ligase, EC 6.2.1.30, 6.2.1.21
   ATP + CoA + PACT => PPi + 2 H+ + AMP + Phenylacetyl-CoA  (cytosol)
   Genes: OCPOBL_03290 or OCPOBL_24035
Subsystem: phenylacetate degradation II (anaerobic)

1. Phenylacetate:CoA ligase, EC 6.2.1.30, 6.2.1.21
   ATP + CoA + PACT => PPi + 2 H+ + AMP + Phenylacetyl-CoA  (cytosol)
   Genes: OCPOBL_03290 or OCPOBL_24035
Subsystem: penicillin G and penicillin V biosynthesis

1. p-cumic alcohol:NAD+ oxidoreductase, EC 1.2.1.8
   H2O + NAD + Betaine aldehyde => 2 H+ + NADH + BET  (cytosol)
   Genes: OCPOBL_13455
2. p-Cumic alcohol:NADP+ oxidoreductase, EC 1.2.1.8
   H2O + NADP + Betaine aldehyde <=> 2 H+ + NADPH + BET  (cytosol)
   Genes: OCPOBL_13455
Subsystem: glycine betaine biosynthesis I (Gram-negative bacteria)

1. p-cumic alcohol:NAD+ oxidoreductase, EC 1.2.1.8
   H2O + NAD + Betaine aldehyde => 2 H+ + NADH + BET  (cytosol)
   Genes: OCPOBL_13455
2. p-Cumic alcohol:NADP+ oxidoreductase, EC 1.2.1.8
   H2O + NADP + Betaine aldehyde <=> 2 H+ + NADPH + BET  (cytosol)
   Genes: OCPOBL_13455
Subsystem: choline degradation I

1. p-cumic alcohol:NAD+ oxidoreductase, EC 1.2.1.8
   H2O + NAD + Betaine aldehyde => 2 H+ + NADH + BET  (cytosol)
   Genes: OCPOBL_13455
2. p-Cumic alcohol:NADP+ oxidoreductase, EC 1.2.1.8
   H2O + NADP + Betaine aldehyde <=> 2 H+ + NADPH + BET  (cytosol)
   Genes: OCPOBL_13455
Subsystem: glycine betaine biosynthesis III (plants)

1. p-cumic alcohol:NAD+ oxidoreductase, EC 1.2.1.8
   H2O + NAD + Betaine aldehyde => 2 H+ + NADH + BET  (cytosol)
   Genes: OCPOBL_13455
2. p-Cumic alcohol:NADP+ oxidoreductase, EC 1.2.1.8
   H2O + NADP + Betaine aldehyde <=> 2 H+ + NADPH + BET  (cytosol)
   Genes: OCPOBL_13455
Subsystem: glycine betaine biosynthesis II (Gram-positive bacteria)

1. p-cumic alcohol:NAD+ oxidoreductase, EC 1.2.1.8
   H2O + NAD + Betaine aldehyde => 2 H+ + NADH + BET  (cytosol)
   Genes: OCPOBL_13455
2. p-Cumic alcohol:NADP+ oxidoreductase, EC 1.2.1.8
   H2O + NADP + Betaine aldehyde <=> 2 H+ + NADPH + BET  (cytosol)
   Genes: OCPOBL_13455
Subsystem: beta-alanine biosynthesis IV

1. coniferyl alcohol:NADP+ oxidoreductase, EC 1.1.1.195
   NADP + Coniferol <=> H+ + NADPH + Ferulaldehyde  (cytosol)
   Genes: OCPOBL_06500 or OCPOBL_14770 or OCPOBL_15640 or OCPOBL_18875
Subsystem: capsiconiate biosynthesis

1. (5Z,13E)-(15S)-9alpha,11alpha,15-trihydroxyprosta-5,13-dienoate:NADP+ 11-oxidoreductase, EC 1.1.1.188
   NADP + PGF2a <=> H+ + NADPH + Prostaglandin D2  (cytosol)
   Genes: OCPOBL_05505 or OCPOBL_07440
2. 11-epi-Prostaglandin F2alpha:NADP+ 11-oxidoreductase, EC 1.1.1.188
   NADP + 11-epi-PGF2a <=> H+ + NADPH + Prostaglandin D2  (cytosol)
   Genes: OCPOBL_05505 or OCPOBL_07440
Subsystem: C20 prostanoid biosynthesis

1. 2-Hydroxymuconate semialdehyde:NAD+ 6-oxidoreductase, EC 1.2.1.85
   H2O + NAD + 2-Hydroxymuconic semialdehyde <=> 2 H+ + NADH + 2-Hydroxymuconate  (cytosol)
   Genes: OCPOBL_13455
Subsystem: catechol degradation to 2-hydroxypentadienoate II

1. 2-Hydroxymuconate semialdehyde:NAD+ 6-oxidoreductase, EC 1.2.1.85
   H2O + NAD + 2-Hydroxymuconic semialdehyde <=> 2 H+ + NADH + 2-Hydroxymuconate  (cytosol)
   Genes: OCPOBL_13455
Subsystem: protocatechuate degradation III (para-cleavage pathway)

1. 2-Hydroxymuconate semialdehyde:NAD+ 6-oxidoreductase, EC 1.2.1.85
   H2O + NAD + 2-Hydroxymuconic semialdehyde <=> 2 H+ + NADH + 2-Hydroxymuconate  (cytosol)
   Genes: OCPOBL_13455
Subsystem: 4-amino-3-hydroxybenzoate degradation

1. 2-Hydroxymuconate semialdehyde:NAD+ 6-oxidoreductase, EC 1.2.1.85
   H2O + NAD + 2-Hydroxymuconic semialdehyde <=> 2 H+ + NADH + 2-Hydroxymuconate  (cytosol)
   Genes: OCPOBL_13455
Subsystem: 2,3-dihydroxybenzoate degradation

1. Hg:NADP+ oxidoreductase, EC 1.16.1.1
   H+ + NADPH + Hg2+ => NADP + Hg  (cytosol)
   Genes: OCPOBL_27255
Subsystem: phenylmercury acetate degradation

1. pseudotropine:NADP+ 3-oxidoreductase, EC 1.1.1.206
   NADP + Tropine <=> H+ + NADPH + Tropinone  (cytosol)
   Genes: OCPOBL_18310
2. pseudotropine:NADP+ 3-oxidoreductase, EC 1.1.1.206
   H+ + NADPH + Tropinone <=> NADP + Pseudotropine  (cytosol)
   Genes: OCPOBL_18310
Subsystem: calystegine biosynthesis

1. S-adenosylmethioninamine:spermidine 3-aminopropyltransferase, EC 2.5.1.16
   S-Adenosylmethioninamine + Spermidine <=> H+ + 5-Methylthioadenosine + Spermine  (cytosol)
   Genes: OCPOBL_11145
Subsystem: spermine biosynthesis

1. CTP:D-ribitol-5-phosphate cytidylyltransferase, EC 2.7.7.40
   CTP + Ribitol 5-phosphate <=> PPi + H+ + CDP-ribitol  (cytosol)
   Genes: OCPOBL_01930
Subsystem: PWY-8416

1. D-Sorbitol:(acceptor) 1-oxidoreductase, EC 1.1.99.21
   H+ + FAD + Sorbitol => FADH2 + L-Sorbose  (cytosol)
   Genes: OCPOBL_03325
Subsystem: L-ascorbate biosynthesis III

1. D-Sorbitol:(acceptor) 1-oxidoreductase, EC 1.1.99.21
   H+ + FAD + Sorbitol => FADH2 + L-Sorbose  (cytosol)
   Genes: OCPOBL_03325
Subsystem: 2-keto-L-gulonate biosynthesis

1. Galactitol:NAD+ 2-oxidoreductase, EC 1.1.1.16
   NAD + Dulcose <=> H+ + NADH + D-Tagatose  (cytosol)
   Genes: OCPOBL_03325
Subsystem: D-altritol and galactitol degradation

1. L-Gulono-1,4-lactone lactonohydrolase, EC 3.1.1.17
   H2O + L-Gulonolactone <=> H+ + Gulonate  (cytosol)
Subsystem: D-galactose degradation II

1. salicylaldehyde:NAD+ oxidoreductase, EC 1.2.1.65
   H2O + NAD + Salicylaldehyde <=> 2 H+ + NADH + SALC  (cytosol)
   Genes: OCPOBL_13455
Subsystem: naphthalene degradation (aerobic)

1. salicylaldehyde:NAD+ oxidoreductase, EC 1.2.1.65
   H2O + NAD + Salicylaldehyde <=> 2 H+ + NADH + SALC  (cytosol)
   Genes: OCPOBL_13455
Subsystem: carbaryl degradation

1. (+)-borneol:NAD+ oxidoreductase, EC 1.1.1.198
   NAD + d-Borneol <=> H+ + NADH + D-Camphor  (cytosol)
   Genes: OCPOBL_27160
Subsystem: (+)-camphor biosynthesis

1. (R,R)-Butane-2,3-diol:NAD+ oxidoreductase, EC 1.1.1.4, 1.1.1.74
   NAD + BDOH <=> H+ + NADH + ACTN  (cytosol)
   Genes: OCPOBL_27230 or OCPOBL_27740
Subsystem: (R,R)-butanediol degradation

1. (R,R)-Butane-2,3-diol:NAD+ oxidoreductase, EC 1.1.1.4, 1.1.1.74
   NAD + BDOH <=> H+ + NADH + ACTN  (cytosol)
   Genes: OCPOBL_27230 or OCPOBL_27740
Subsystem: (R,R)-butanediol biosynthesis

1. D-Arabinonate hydro-lyase, EC 4.2.1.5
   D-Arabinonate => H2O + 2-Dehydro-3-deoxy-D-xylonate  (cytosol)
   Genes: OCPOBL_12765 or OCPOBL_18995
Subsystem: D-arabinose degradation IV

1. ATP:pantetheine-4'-phosphate adenylyltransferase, EC 2.7.7.3
   ATP + Phosphopantetheine <=> PPi + Dephospho-CoA  (cytosol)
   Genes: OCPOBL_06360
Subsystem: coenzyme A biosynthesis I (prokaryotic)

1. ATP:pantetheine-4'-phosphate adenylyltransferase, EC 2.7.7.3
   ATP + Phosphopantetheine <=> PPi + Dephospho-CoA  (cytosol)
   Genes: OCPOBL_06360
Subsystem: coenzyme A biosynthesis II (eukaryotic)

1. ATP:pantetheine-4'-phosphate adenylyltransferase, EC 2.7.7.3
   ATP + Phosphopantetheine <=> PPi + Dephospho-CoA  (cytosol)
   Genes: OCPOBL_06360
Subsystem: coenzyme A biosynthesis III (archaea)

1. 3-Dehydroquinate hydro-lyase, EC 4.2.1.10
   5-Dehydroquinate => H2O + 3-Dehydroshikimate  (cytosol)
   Genes: OCPOBL_02225
Subsystem: gallate biosynthesis

1. 3-Dehydroquinate hydro-lyase, EC 4.2.1.10
   5-Dehydroquinate => H2O + 3-Dehydroshikimate  (cytosol)
   Genes: OCPOBL_02225
Subsystem: quinate degradation I

1. O3-acetyl-L-serine:pyrazole 1-(2-amino-2-carboxyethyl)transferase, EC 2.5.1.51
   O-Acetyl-L-serine + Pyrazole => H+ + Acetate + beta-Pyrazol-1-ylalanine  (cytosol)
   Genes: OCPOBL_12690 or OCPOBL_17440
Subsystem: beta-pyrazole-1-ylalanine biosynthesis

1. 7,8-Diaminononanoate:carbon-dioxide cyclo-ligase, EC 6.3.3.3
   CO2 + ATP + 7-8-Diaminononanoate => Phosphate + 3 H+ + ADP + Dethiobiotin  (cytosol)
2. Dethiobiotin:sulfur sulfurtransferase, EC 2.8.1.6
   2 S-Adenosyl-L-methionine + Dethiobiotin + 2 Reducedferredoxin + S => 2 L-Methionine + BIOT + 2 Oxidizedferredoxin + 2 5'-Deoxyadenosine  (cytosol)
   Genes: OCPOBL_14200
Subsystem: biotin biosynthesis from 8-amino-7-oxononanoate II

1. 7,8-Diaminononanoate:carbon-dioxide cyclo-ligase, EC 6.3.3.3
   CO2 + ATP + 7-8-Diaminononanoate => Phosphate + 3 H+ + ADP + Dethiobiotin  (cytosol)
2. Dethiobiotin:sulfur sulfurtransferase, EC 2.8.1.6
   2 S-Adenosyl-L-methionine + Dethiobiotin + 2 Reducedferredoxin + S => 2 L-Methionine + BIOT + 2 Oxidizedferredoxin + 2 5'-Deoxyadenosine  (cytosol)
   Genes: OCPOBL_14200
Subsystem: biotin biosynthesis from 8-amino-7-oxononanoate III

1. N-Methylimidazolidine-2,4-dione amidohydrolase (ATP-hydrolysing), EC 3.5.2.14
   2 H2O + ATP + N-Methylhydantoin => Phosphate + 2 H+ + ADP + N-Carbamoylsarcosine  (cytosol)
   Genes: OCPOBL_10160
Subsystem: creatinine degradation II

1. 6-Carboxyhyxanoate:CoA ligase (AMP-forming), EC 6.2.1.14
   ATP + CoA + Pimelate => PPi + H+ + AMP + Pimeloyl-CoA  (cytosol)
   Genes: OCPOBL_00465 or OCPOBL_19090 or OCPOBL_28280
2. 6-Carboxyhexanoyl-CoA:L-alanine C-carboxyhexanoyltransferase (decarboxylating), EC 2.3.1.47
   H+ + L-Alanine + Pimeloyl-CoA => CO2 + CoA + 8-Amino-7-oxononanoate  (cytosol)
Subsystem: 8-amino-7-oxononanoate biosynthesis III

1. 6-Carboxyhexanoyl-CoA:L-alanine C-carboxyhexanoyltransferase (decarboxylating), EC 2.3.1.47
   H+ + L-Alanine + Pimeloyl-CoA => CO2 + CoA + 8-Amino-7-oxononanoate  (cytosol)
Subsystem: 8-amino-7-oxononanoate biosynthesis II

1. 2-methyl-4-amino-5-hydroxymethylpyrimidine-diphosphate:4-methyl-5-(2-phosphoethyl)-thiazole 2-methyl-4-aminopyridine-5-methenyltransferase, EC 2.5.1.3
   4-Methyl-5--2-phosphoethyl-thiazole + 4-Amino-2-methyl-5-diphosphomethylpyrimidine => PPi + Thiamine phosphate  (cytosol)
   Genes: OCPOBL_10030
2. thiamine-phosphate diphosphorylase, EC 2.5.1.3
   H+ + 4-Amino-2-methyl-5-diphosphomethylpyrimidine + 2-(2-Carboxy-4-methylthiazol-5-yl)ethyl phosphate => PPi + CO2 + Thiamine phosphate  (cytosol)
   Genes: OCPOBL_10030
Subsystem: thiamine diphosphate biosynthesis II (Bacillus)

1. 2-methyl-4-amino-5-hydroxymethylpyrimidine-diphosphate:4-methyl-5-(2-phosphoethyl)-thiazole 2-methyl-4-aminopyridine-5-methenyltransferase, EC 2.5.1.3
   4-Methyl-5--2-phosphoethyl-thiazole + 4-Amino-2-methyl-5-diphosphomethylpyrimidine => PPi + Thiamine phosphate  (cytosol)
   Genes: OCPOBL_10030
2. thiamine-phosphate diphosphorylase, EC 2.5.1.3
   H+ + 4-Amino-2-methyl-5-diphosphomethylpyrimidine + 2-(2-Carboxy-4-methylthiazol-5-yl)ethyl phosphate => PPi + CO2 + Thiamine phosphate  (cytosol)
   Genes: OCPOBL_10030
Subsystem: thiamine diphosphate biosynthesis I (E. coli)

1. 2-methyl-4-amino-5-hydroxymethylpyrimidine-diphosphate:4-methyl-5-(2-phosphoethyl)-thiazole 2-methyl-4-aminopyridine-5-methenyltransferase, EC 2.5.1.3
   4-Methyl-5--2-phosphoethyl-thiazole + 4-Amino-2-methyl-5-diphosphomethylpyrimidine => PPi + Thiamine phosphate  (cytosol)
   Genes: OCPOBL_10030
2. thiamine-phosphate diphosphorylase, EC 2.5.1.3
   H+ + 4-Amino-2-methyl-5-diphosphomethylpyrimidine + 2-(2-Carboxy-4-methylthiazol-5-yl)ethyl phosphate => PPi + CO2 + Thiamine phosphate  (cytosol)
   Genes: OCPOBL_10030
Subsystem: thiamine diphosphate biosynthesis III (Staphylococcus)

1. 2-methyl-4-amino-5-hydroxymethylpyrimidine-diphosphate:4-methyl-5-(2-phosphoethyl)-thiazole 2-methyl-4-aminopyridine-5-methenyltransferase, EC 2.5.1.3
   4-Methyl-5--2-phosphoethyl-thiazole + 4-Amino-2-methyl-5-diphosphomethylpyrimidine => PPi + Thiamine phosphate  (cytosol)
   Genes: OCPOBL_10030
2. thiamine-phosphate diphosphorylase, EC 2.5.1.3
   H+ + 4-Amino-2-methyl-5-diphosphomethylpyrimidine + 2-(2-Carboxy-4-methylthiazol-5-yl)ethyl phosphate => PPi + CO2 + Thiamine phosphate  (cytosol)
   Genes: OCPOBL_10030
Subsystem: thiamine diphosphate biosynthesis IV (eukaryotes)

1. L-ribulose-5-phosphate 3-epimerase, EC 5.1.3.22
   L-ribulose-5-phosphate <=> L-Xylulose 5-phosphate  (cytosol)
   Genes: OCPOBL_15480
2. L-ribulose-5-phosphate 4-epimerase, EC 5.1.3.4
   L-ribulose-5-phosphate <=> D-Xylulose5-phosphate  (cytosol)
   Genes: OCPOBL_01330 or OCPOBL_15475 or OCPOBL_18155 or OCPOBL_28455
Subsystem: L-ascorbate degradation I (bacterial, anaerobic)

1. L-ribulose-5-phosphate 3-epimerase, EC 5.1.3.22
   L-ribulose-5-phosphate <=> L-Xylulose 5-phosphate  (cytosol)
   Genes: OCPOBL_15480
2. L-ribulose-5-phosphate 4-epimerase, EC 5.1.3.4
   L-ribulose-5-phosphate <=> D-Xylulose5-phosphate  (cytosol)
   Genes: OCPOBL_01330 or OCPOBL_15475 or OCPOBL_18155 or OCPOBL_28455
Subsystem: L-ascorbate degradation II (bacterial, aerobic)

1. L-glutamate 5-semialdehyde dehydratase (spontaneous)
   L-Glutamate5-semialdehyde => H2O + H+ + 1-Pyrroline-5-carboxylate  (cytosol)
2. proline oxidase, EC 1.5.1.2
   L-Proline + Ubiquinone-8 => H+ + 1-Pyrroline-5-carboxylate + Ubiquinol-8  (cytosol)
   Genes: OCPOBL_12230
Subsystem: L-proline degradation I

1. L-glutamate 5-semialdehyde dehydratase (spontaneous)
   L-Glutamate5-semialdehyde => H2O + H+ + 1-Pyrroline-5-carboxylate  (cytosol)
Subsystem: ethylene biosynthesis II (microbes)

1. L-glutamate 5-semialdehyde dehydratase (spontaneous)
   L-Glutamate5-semialdehyde => H2O + H+ + 1-Pyrroline-5-carboxylate  (cytosol)
Subsystem: indolmycin biosynthesis

1. myo-inositol-hexakisphosphate 4-phosphohydrolase, EC 3.1.3.62, 3.1.3.26
   H2O + Phytate => Phosphate + H+ + Inositol 1,2,3,5,6-pentakisphosphate  (cytosol)
   Genes: OCPOBL_11190 or OCPOBL_28190
2. myo-inositol-hexakisphosphate 4-phosphohydrolase, EC 3.1.3.62, 3.1.3.26
   H2O + Phytate => Phosphate + 6 H+ + (1R,2R,3S,4R,5S,6S)-6-hydroxycyclohexane-1,2,3,4,5-pentayl pentakis(phosphate)  (cytosol)
   Genes: OCPOBL_11190 or OCPOBL_28190
Subsystem: phytate degradation I

1. myo-inositol-hexakisphosphate 4-phosphohydrolase, EC 3.1.3.62, 3.1.3.26
   H2O + Phytate => Phosphate + H+ + Inositol 1,2,3,5,6-pentakisphosphate  (cytosol)
   Genes: OCPOBL_11190 or OCPOBL_28190
Subsystem: phytate degradation II

1. myo-inositol-hexakisphosphate 4-phosphohydrolase, EC 3.1.3.62, 3.1.3.26
   H2O + Phytate => Phosphate + H+ + Inositol 1,2,3,5,6-pentakisphosphate  (cytosol)
   Genes: OCPOBL_11190 or OCPOBL_28190
Subsystem: D-myo-inositol (1,3,4)-trisphosphate biosynthesis

1. ATP:4-amino-5-hydroxymethyl-2-methylpyrimidine 5-phosphotransferase, EC 2.7.1.49
   ATP + Toxopyrimidine => H+ + ADP + 4-Amino-5-phosphomethyl-2-methylpyrimidine  (cytosol)
   Genes: OCPOBL_10020
2. ATP:4-amino-2-methyl-5-phosphomethylpyrimidine phosphotransferase, EC 2.7.4.7
   H+ + ATP + 4-Amino-5-phosphomethyl-2-methylpyrimidine <=> ADP + 4-Amino-2-methyl-5-diphosphomethylpyrimidine  (cytosol)
   Genes: OCPOBL_10020
Subsystem: hydroxymethylpyrimidine salvage

1. ATP:2-amino-4-hydroxy-6-hydroxymethyl-7,8-dihydropteridine 6'-pyrophosphotransferase, EC 2.7.6.3
   ATP + 6-hydroxymethyl dihydropterin => H+ + AMP + 2-Amino-4-hydroxy-6-hydroxymethyl-7-8-dihydropteridinediphosphate  (cytosol)
   Genes: OCPOBL_25720
2. 2-amino-4-hydroxy-6-hydroxymethyldihydropteridine diphosphokinase, EC 2.7.6.3
   ATP + 2-amino-6-[1-hydroxyethyl]-7-methyl-7,8-dihydropterin => 2 H+ + AMP + [1-(2-amino-7-methyl-4-oxo-7,8-dihydro-3H-pteridin-6-yl)]ethyl diphosphate  (cytosol)
   Genes: OCPOBL_25720
Subsystem: 6-hydroxymethyl-dihydropterin diphosphate biosynthesis V (Pyrococcus)

1. 4-Deoxy-beta-D-gluc-4-enuronosyl-(1,3)-N-acetyl-D-galactosamine-6-sulfate 6-sulfohydrolase, EC 3.1.6.10
   H2O + 4-Deoxy-beta-D-gluc-4-enuronosyl-(1,3)-N-acetyl-D-galactosamine 6-sulfate => H+ + Sulfate + 4-Deoxy-beta-D-gluc-4-enuronosyl-(1,3)-N-acetyl-D-galactosamine  (cytosol)
   Genes: OCPOBL_04645 or OCPOBL_28830
Subsystem: chondroitin sulfate degradation I (bacterial)

1. 6-Methylsalicylate carboxy-lyase, EC 4.1.1.52
   H+ + 6-Methylsalicylate => CO2 + m-Cresol  (cytosol)
   Genes: OCPOBL_06000
Subsystem: patulin biosynthesis

1. morphine:NAD+ 6-oxidoreductase, EC 1.1.1.218
   NAD + Morphine <=> H+ + NADH + Morphinone  (cytosol)
   Genes: OCPOBL_05505 or OCPOBL_23490
2. morphine:NAD(P)+ 6-oxidoreductase, EC 1.1.1.218
   NADP + Morphine <=> H+ + NADPH + Morphinone  (cytosol)
   Genes: OCPOBL_05505 or OCPOBL_23490
Subsystem: morphine biosynthesis

1. ATP:selenide, water phosphotransferase, EC 2.7.9.3
   H2O + ATP + Selenide <=> Phosphate + 2 H+ + AMP + Selenophosphate  (cytosol)
   Genes: OCPOBL_27835
2. L-Serine:tRNA(Ser) ligase (AMP-forming), EC 6.1.1.11
   ATP + L-Serine + tRNA(Ser) <=> PPi + 2 H+ + AMP + L-Seryl-tRNA(Ser)  (cytosol)
   Genes: OCPOBL_19175
Subsystem: L-selenocysteine biosynthesis I (bacteria)

1. ATP:selenide, water phosphotransferase, EC 2.7.9.3
   H2O + ATP + Selenide <=> Phosphate + 2 H+ + AMP + Selenophosphate  (cytosol)
   Genes: OCPOBL_27835
2. L-Serine:tRNA(Ser) ligase (AMP-forming), EC 6.1.1.11
   ATP + L-Serine + tRNA(Ser) <=> PPi + 2 H+ + AMP + L-Seryl-tRNA(Ser)  (cytosol)
   Genes: OCPOBL_19175
Subsystem: L-selenocysteine biosynthesis II (archaea and eukaryotes)

1. 2-Aminomuconate semialdehyde:NAD+ 6-oxidoreductase, EC 1.2.1.32
   H2O + NAD + 2-Aminomuconate semialdehyde <=> 3 H+ + NADH + o-Aminomuconate  (cytosol)
2. 2-hydroxy-5-methyl-cis,cis-muconic semialdehyde:NAD+ 6-oxidoreductase, EC 1.2.1.32
   H2O + NAD + 2-Hydroxy-5-methyl-cis,cis-muconic semialdehyde <=> 2 H+ + NADH + 2-Hydroxy-5-methyl-cis,cis-muconate  (cytosol)
Subsystem: 4-nitrotoluene degradation II

1. 2-Aminomuconate semialdehyde:NAD+ 6-oxidoreductase, EC 1.2.1.32
   H2O + NAD + 2-Aminomuconate semialdehyde <=> 3 H+ + NADH + o-Aminomuconate  (cytosol)
2. 2-hydroxy-5-methyl-cis,cis-muconic semialdehyde:NAD+ 6-oxidoreductase, EC 1.2.1.32
   H2O + NAD + 2-Hydroxy-5-methyl-cis,cis-muconic semialdehyde <=> 2 H+ + NADH + 2-Hydroxy-5-methyl-cis,cis-muconate  (cytosol)
Subsystem: 4-chloronitrobenzene degradation

1. 2-Aminomuconate semialdehyde:NAD+ 6-oxidoreductase, EC 1.2.1.32
   H2O + NAD + 2-Aminomuconate semialdehyde <=> 3 H+ + NADH + o-Aminomuconate  (cytosol)
2. 2-hydroxy-5-methyl-cis,cis-muconic semialdehyde:NAD+ 6-oxidoreductase, EC 1.2.1.32
   H2O + NAD + 2-Hydroxy-5-methyl-cis,cis-muconic semialdehyde <=> 2 H+ + NADH + 2-Hydroxy-5-methyl-cis,cis-muconate  (cytosol)
Subsystem: 2-amino-3-carboxymuconate semialdehyde degradation to glutaryl-CoA

1. 2-Aminomuconate semialdehyde:NAD+ 6-oxidoreductase, EC 1.2.1.32
   H2O + NAD + 2-Aminomuconate semialdehyde <=> 3 H+ + NADH + o-Aminomuconate  (cytosol)
2. 2-hydroxy-5-methyl-cis,cis-muconic semialdehyde:NAD+ 6-oxidoreductase, EC 1.2.1.32
   H2O + NAD + 2-Hydroxy-5-methyl-cis,cis-muconic semialdehyde <=> 2 H+ + NADH + 2-Hydroxy-5-methyl-cis,cis-muconate  (cytosol)
Subsystem: 2-amino-3-carboxymuconate semialdehyde degradation to 2-hydroxypentadienoate

1. 2-Aminomuconate semialdehyde:NAD+ 6-oxidoreductase, EC 1.2.1.32
   H2O + NAD + 2-Aminomuconate semialdehyde <=> 3 H+ + NADH + o-Aminomuconate  (cytosol)
2. 2-hydroxy-5-methyl-cis,cis-muconic semialdehyde:NAD+ 6-oxidoreductase, EC 1.2.1.32
   H2O + NAD + 2-Hydroxy-5-methyl-cis,cis-muconic semialdehyde <=> 2 H+ + NADH + 2-Hydroxy-5-methyl-cis,cis-muconate  (cytosol)
Subsystem: 2-aminophenol degradation

1. L-Rhamnofuranose:NAD+ 1-oxidoreductase, EC 1.1.1.173
   NAD + L-Rhamnofuranose <=> H+ + NADH + L-Rhamno-1,4-lactone  (cytosol)
   Genes: OCPOBL_03325 or OCPOBL_27160 or OCPOBL_27470
2. L-fucose:NAD+ 1-oxidoreductase, EC 1.1.1.173
   NAD + L-Fucose <=> H+ + NADH + L-Fucono-1,5-lactone  (cytosol)
   Genes: OCPOBL_03325 or OCPOBL_27160 or OCPOBL_27470
Subsystem: L-rhamnose degradation III

1. anthranilyl-CoA,NADH:oxygen oxidoreductase (de-aromatizing), EC 1.14.13.40
   2 H+ + O2 + 2 NADH + Anthranilyl-CoA => H2O + 2 NAD + 2-Amino-5-oxo-cyclohex-1-enecarboxy-CoA  (cytosol)
   Genes: OCPOBL_15855 or OCPOBL_25325
2. anthranilyl-CoA,NADH:oxygen oxidoreductase (de-aromatizing), EC 1.14.13.40
   2 H+ + O2 + 2 NADPH + Anthranilyl-CoA => H2O + 2 NADP + 2-Amino-5-oxo-cyclohex-1-enecarboxy-CoA  (cytosol)
   Genes: OCPOBL_15855 or OCPOBL_25325
Subsystem: anthranilate degradation II (aerobic)

1. 3-phosphonopyruvate carboxy-lyase, EC 4.1.1.82
   2 H+ + 3-Phosphonopyruvate => CO2 + Phosphonoacetaldehyde  (cytosol)
Subsystem: fosfomycin biosynthesis

1. 3-phosphonopyruvate carboxy-lyase, EC 4.1.1.82
   2 H+ + 3-Phosphonopyruvate => CO2 + Phosphonoacetaldehyde  (cytosol)
Subsystem: phosphinothricin tripeptide biosynthesis

1. 3-phosphonopyruvate carboxy-lyase, EC 4.1.1.82
   2 H+ + 3-Phosphonopyruvate => CO2 + Phosphonoacetaldehyde  (cytosol)
Subsystem: dehydrophos biosynthesis

1. 3-phosphonopyruvate carboxy-lyase, EC 4.1.1.82
   2 H+ + 3-Phosphonopyruvate => CO2 + Phosphonoacetaldehyde  (cytosol)
2. (2-Aminoethyl)phosphonate:pyruvate aminotransferase, EC 2.6.1.37
   Pyruvate + Ciliatine <=> L-Alanine + Phosphonoacetaldehyde  (cytosol)
   Genes: OCPOBL_18515
Subsystem: 2-aminoethylphosphonate biosynthesis

1. 3-phosphonopyruvate carboxy-lyase, EC 4.1.1.82
   2 H+ + 3-Phosphonopyruvate => CO2 + Phosphonoacetaldehyde  (cytosol)
Subsystem: rhizocticin A and B biosynthesis

1. 3-phosphonopyruvate carboxy-lyase, EC 4.1.1.82
   2 H+ + 3-Phosphonopyruvate => CO2 + Phosphonoacetaldehyde  (cytosol)
Subsystem: phosalacine biosynthesis